Glycerolipid metabolism in Saccharomyces cerevisiae
Subsystem of Saccharomyces_cerevisiae_(baker's_yeast)_SEED_model (yw595/SEED), a genome-scale metabolic model of Saccharomyces cerevisiae. It holds 5 reactions and 7 genes.
The model file names no subsystems; reactions are grouped by the subsystem or pathway that their identifiers have in BiGG, VMH, KEGG or MetaCyc, so a group may be only a fragment of its pathway.

- ATP + Glycerone <=> ADP + Glycerone-phosphate in the cytosol. ATP:glycerone phosphotransferase (EC 2.7.1.29), encoded by (DAK1 [YML070W]) or (DAK2 [YFL053W]).
- H2O + 1,2-diacyl-sn-glycerol 3-phosphate => Phosphate + H+ + 1,2-Diacyl-sn-glycerol in the cytosol. 1,2-Diacyl-sn-glycerol 3-phosphate phosphohydrolase (EC 3.1.3.4, 3.1.3.81), encoded by DPP1 [YDR284C].
- 1,2-Diacyl-sn-glycerol + Acyl-CoA => CoA + Triglyceride in the cytosol. rxn06145 (EC 2.3.1.20), encoded by DGA1 [YOR245C].
- ATP + Glycerol <=> ADP + Glycerol-3-phosphate in the cytosol. ATP:glycerol 3-phosphotransferase (EC 2.7.1.30), encoded by GUT1 [YHL032C].
- H2O + Glycerol-3-phosphate => Phosphate + H+ + Glycerol in the cytosol. Glycerol-3-phosphate phosphohydrolase (EC 3.1.3.21), encoded by (GPP2 [YER062C]) or (GPP1 [YIL053W]).

Genes: DAK1, DAK2, DGA1, DPP1, GUT1, GPP2, GPP1